One subsystem of bg11-EX_photon_e478.046-treatment_1h_31.5Context_Model (extrevaro/e-merlin), a genome-scale metabolic model of an organism or community that the file does not name: 11 reactions and 84 genes.
The model file names no subsystems; reactions are grouped by the subsystem or pathway that their identifiers have in BiGG, VMH, KEGG or MetaCyc, so a group may be only a fragment of its pathway.

1. Mehler reaction, EC 1.6.3.2
   H+ + NADPH + 0.5 O2 → H2O + NADP+  (cytosol)
   Genes: SGL_RS11685 and SGL_RS14955

2. Cyclic Electron Flow
   2 H+ [cytosol] + Plastoquinone [thylakoid lumen] + 2 Reduced ferredoxin [cytosol] → Plastoquinol [thylakoid lumen] + 2 Oxidized ferredoxin [cytosol]
   Genes: SGL_RS06050

3. Ferredoxin---NADP+ reductase, EC 1.18.1.2
   H+ + NADP+ + 2 Reduced ferredoxin ⇌ NADPH + 2 Oxidized ferredoxin  (cytosol)
   Genes: (SGL_RS06260 and SGL_RS08960 and SGL_RS11630) or (SGL_RS08960 and SGL_RS10530 and SGL_RS11630) or (SGL_RS08960 and SGL_RS11630 and SGL_RS12135) or (SGL_RS08960 and SGL_RS11630 and SGL_RS13450)

4. Photosystem I (plastocyanin)
   2 Plastocyanin(Cu+) [thylakoid lumen] + 2 Oxidized ferredoxin [cytosol] + 2 Light [cytosol] → 2 Plastocyanin(Cu2+) [thylakoid lumen] + 2 Reduced ferredoxin [cytosol]
   Genes: (SGL_RS02435 and SGL_RS02560 and SGL_RS02600 and SGL_RS03975 and SGL_RS04090 and SGL_RS06050 and SGL_RS06305 and SGL_RS06310 and SGL_RS09805 and SGL_RS09810 and SGL_RS09960 and SGL_RS11240 and SGL_RS12620 and SGL_RS12695 and SGL_RS17820 and SGL_RS17825) or (SGL_RS02435 and SGL_RS02560 and SGL_RS03975 and SGL_RS04090 and SGL_RS06050 and SGL_RS06305 and SGL_RS06310 and SGL_RS09805 and SGL_RS09810 and SGL_RS09960 and SGL_RS11240 and SGL_RS12620 and SGL_RS12695 and SGL_RS17240 and SGL_RS17820 and SGL_RS17825)

5. Cytochrome b6/f complex
   2 H+ [cytosol] + Plastoquinol [thylakoid lumen] + 2 Plastocyanin(Cu2+) [thylakoid lumen] → 4 H+ [thylakoid lumen] + Plastoquinone [thylakoid lumen] + 2 Plastocyanin(Cu+) [thylakoid lumen]
   Genes: SGL_RS03465 and SGL_RS04660 and SGL_RS05230 and SGL_RS05235 and SGL_RS05240 and SGL_RS05245 and SGL_RS05250 and SGL_RS05875 and SGL_RS07315 and SGL_RS07320 and SGL_RS07605 and SGL_RS08580 and SGL_RS08585 and SGL_RS08590 and SGL_RS10475 and SGL_RS10620 and SGL_RS12650 and SGL_RS13200 and SGL_RS13205 and SGL_RS13610 and SGL_RS16365 and SGL_RS17175 and SGL_RS17600 and SGL_RS18155

6. Cytochrome c oxidase, synechocystis (2 protons)
   4 H+ [cytosol] + 2 Plastocyanin(Cu+) [thylakoid lumen] + 0.5 O2 [thylakoid lumen] → 2 H+ [thylakoid lumen] + 2 Plastocyanin(Cu2+) [thylakoid lumen] + H2O [thylakoid lumen]
   Genes: (SGL_RS05540 and SGL_RS05545 and SGL_RS05550) or (SGL_RS05540 and SGL_RS05545 and SGL_RS09080) or (SGL_RS05540 and SGL_RS05550 and SGL_RS09075) or (SGL_RS05540 and SGL_RS09075 and SGL_RS09080) or (SGL_RS05545 and SGL_RS05550 and SGL_RS09865) or (SGL_RS05545 and SGL_RS09080 and SGL_RS09865) or (SGL_RS05550 and SGL_RS09075 and SGL_RS09865) or (SGL_RS09075 and SGL_RS09080 and SGL_RS09865)

7. Photosystem II
   2 H+ [cytosol] + Plastoquinone [thylakoid lumen] + H2O [thylakoid lumen] + 2 Light [cytosol] → 2 H+ [thylakoid lumen] + Plastoquinol [thylakoid lumen] + 0.5 O2 [thylakoid lumen]
   Genes: SGL_RS01910 and SGL_RS02070 and SGL_RS02635 and SGL_RS02645 and SGL_RS03265 and SGL_RS04440 and SGL_RS04525 and SGL_RS04530 and SGL_RS04535 and SGL_RS04540 and SGL_RS04545 and SGL_RS07325 and SGL_RS07800 and SGL_RS08090 and SGL_RS08200 and SGL_RS08205 and SGL_RS09330 and SGL_RS10440 and SGL_RS11645 and SGL_RS11735 and SGL_RS11935 and SGL_RS12880 and SGL_RS13125 and SGL_RS14050 and SGL_RS14825 and SGL_RS16825 and SGL_RS18130

8. Cytochrome oxidase bd (plastocianine-8  2 protons) (lumen)
   Plastoquinol + 0.5 O2 → Plastoquinone + H2O  (thylakoid lumen)
   Genes: SGL_RS05010 and SGL_RS05015

9. Cytochrome b6/f complex
   2 H+ [cytosol] + 2 Ferricytochrome c6 [thylakoid lumen] + Plastoquinol [thylakoid lumen] → 4 H+ [thylakoid lumen] + 2 Ferrocytochrome c6 [thylakoid lumen] + Plastoquinone [thylakoid lumen]
   Genes: SGL_RS03465 and SGL_RS04660 and SGL_RS05230 and SGL_RS05235 and SGL_RS05240 and SGL_RS05245 and SGL_RS05250 and SGL_RS05875 and SGL_RS07315 and SGL_RS07320 and SGL_RS07605 and SGL_RS08580 and SGL_RS08585 and SGL_RS08590 and SGL_RS10475 and SGL_RS10620 and SGL_RS12650 and SGL_RS13200 and SGL_RS13205 and SGL_RS13610 and SGL_RS16365 and SGL_RS17175 and SGL_RS17600 and SGL_RS18155

10. Photosystem I (ferrocytochrome)
   2 Ferrocytochrome c6 [thylakoid lumen] + 2 Oxidized ferredoxin [cytosol] + 2 Light [cytosol] → 2 Ferricytochrome c6 [thylakoid lumen] + 2 Reduced ferredoxin [cytosol]
   Genes: (SGL_RS02435 and SGL_RS02560 and SGL_RS02600 and SGL_RS03975 and SGL_RS04090 and SGL_RS06050 and SGL_RS06305 and SGL_RS06310 and SGL_RS09805 and SGL_RS09810 and SGL_RS09960 and SGL_RS11240 and SGL_RS12620 and SGL_RS12695 and SGL_RS17820 and SGL_RS17825) or (SGL_RS02435 and SGL_RS02560 and SGL_RS03975 and SGL_RS04090 and SGL_RS06050 and SGL_RS06305 and SGL_RS06310 and SGL_RS09805 and SGL_RS09810 and SGL_RS09960 and SGL_RS11240 and SGL_RS12620 and SGL_RS12695 and SGL_RS17240 and SGL_RS17820 and SGL_RS17825)

11. Cytochrome c oxidase, synechocystis (2 protons)
   4 H+ [cytosol] + 2 Ferrocytochrome c6 [thylakoid lumen] + 0.5 O2 [thylakoid lumen] → 2 H+ [thylakoid lumen] + 2 Ferricytochrome c6 [thylakoid lumen] + H2O [thylakoid lumen]
   Genes: (SGL_RS05540 and SGL_RS05545 and SGL_RS05550) or (SGL_RS05540 and SGL_RS05545 and SGL_RS09080) or (SGL_RS05540 and SGL_RS05550 and SGL_RS09075) or (SGL_RS05540 and SGL_RS09075 and SGL_RS09080) or (SGL_RS05545 and SGL_RS05550 and SGL_RS09865) or (SGL_RS05545 and SGL_RS09080 and SGL_RS09865) or (SGL_RS05550 and SGL_RS09075 and SGL_RS09865) or (SGL_RS09075 and SGL_RS09080 and SGL_RS09865)

Subsystem: Photosynthesis